Tyrosine metabolism in an organism or community that the file does not name
Subsystem of iCS1224 (zoey-rw/soil_microbe_GEMs), a genome-scale metabolic model of an organism or community that the file does not name. It holds 3 reactions and 3 genes.
The model file names no subsystems; reactions are grouped by the subsystem or pathway that their identifiers have in BiGG, VMH, KEGG or MetaCyc, so a group may be only a fragment of its pathway.

reaction | equation | compartment | EC | gene rule | PMID
homogentisate 1,2-dioxygenase | O2 + Homogentisate => H+ + 4-Maleylacetoacetate | cytosol_0 | 1.13.11.5 | RL_RS09705 | -
maleylacetoacetate isomerase | 4-Maleylacetoacetate => Fumarylacetoacetate | cytosol_0 | 5.2.1.2 | RL_RS09715 | -
fumarylacetoacetate hydrolase | H2O + Fumarylacetoacetate => H+ + Fumarate + Acetoacetate | cytosol_0 | 3.7.1.2 | RL_RS09710 | -